Pathway: Exopolysaccharide biosynthesis - Pseudomonas sp. Stari2
KEGG pathway psdt00543
Organism: Pseudomonas sp. Stari2 (Prokaryotes > Bacteria > other Gammaproteobacteria > Pseudomonas)
Projected from a reference pathway through KEGG orthologs, so not all of it need apply to this organism.
Only part of this genome's gene assignments is listed here.
Class: Metabolism > Glycan biosynthesis and metabolism

[Genes]
NH234_02160: serine O-acetyltransferase [K00640; EC 2.3.1.30]
cysE (NH234_24335): serine O-acetyltransferase [K00640; EC 2.3.1.30]
pgaC (NH234_01860): poly-beta-1,6-N-acetyl-D-glucosamine synthase [K11936; EC 2.4.1.-]
pgaD (NH234_01865): biofilm PGA synthesis protein PgaD [K11937]
alg8 (NH234_05825): mannuronan synthase [K19290; EC 2.4.1.33]
NH234_05820: mannuronan synthase [K19291; EC 2.4.1.33]
NH234_05790: MBOAT family protein [K19294]
